Cardiolipin Biosynthesis CL(a-13:0/17:0/19:0/25:0) (SMP0224259)

Organism: Homo sapiens
Category: Metabolite Pathway / Metabolic

Description
Cardiolipin (CL) is an important component of the inner mitochondrial membrane where it constitutes about 20% of the total lipid composition. It is essential for the optimal function of numerous enzymes that are involved in mitochondrial energy metabolism (Wikipedia). Cardiolipin biosynthesis occurs mainly in the mitochondria, but there also exists an alternative synthesis route for CDP-diacylglycerol that takes place in the endoplasmic reticulum. This second route may supplement this pathway. All membrane-localized enzymes are coloured dark green in the image. First, dihydroxyacetone phosphate (or glycerone phosphate) from glycolysis is used by the cytosolic enzyme glycerol-3-phosphate dehydrogenase [NAD(+)] to synthesize sn-glycerol 3-phosphate. Second, the mitochondrial outer membrane enzyme glycerol-3-phosphate acyltransferase esterifies an acyl-group to the sn-1 position of sn-glycerol 3-phosphate to form 1-acyl-sn-glycerol 3-phosphate (lysophosphatidic acid or LPA). Third, the enzyme 1-acyl-sn-glycerol-3-phosphate acyltransferase converts LPA into phosphatidic acid (PA or 1,2-diacyl-sn-glycerol 3-phosphate) by esterifying an acyl-group to the sn-2 position of the glycerol backbone. PA is then transferred to the inner mitochondrial membrane to continue cardiolipin synthesis. Fourth, magnesium-dependent phosphatidate cytidylyltransferase catalyzes the conversion of PA into CDP-diacylglycerol. Fifth, CDP-diacylglycerol--glycerol-3-phosphate 3-phosphatidyltransferase synthesizes phosphatidylglycerophosphate (PGP). Sixth, phosphatidylglycerophosphatase and protein-tyrosine phosphatase dephosphorylates PGP to form phosphatidylglycerol (PG). Last, cardiolipin synthase catalyzes the synthesis of cardiolipin by transferring a phosphatidyl group from a second CDP-diacylglycerol to PG. It requires a divalent metal cation cofactor.

References
PMID 16678169, PMID 21173190, PMID 22409430, PMID 16460752, PMID 24549054, PMID 7772607, PMID 14702039, PMID 17974005